Path2Models BMID000000142081: Nitrogen metabolism
Organism: secondary endosymbiont of Heteropsylla cubana
2 reactions and 1 gene.
The model assigns no subsystems; reactions are grouped by the KEGG pathway of their KEGG reaction, so a group may be only a fragment of its pathway. Arrows are two-way because the pipeline did not curate directions.

- 8 H(+) + 8 reduced ferredoxin + 16 H2O + 16 ATP + dinitrogen <-> 2 NH4(+) + 8 oxidized ferredoxin + 16 ADP + 16 phosphate + H2 in the intracellular. reduced ferredoxin:dinitrogen oxidoreductase (ATP-hydrolysing) (EC 1.18.6.1), encoded by A35E_00570.
- H2O + ATP + 6 a reduced flavodoxin + dinitrogen <-> 2 NH4(+) + 6 an oxidized flavodoxin + ADP + phosphate in the intracellular. Reduced flavodoxin:dinitrogen oxidoreductase (ATP-hydrolysing) (EC 1.19.6.1), encoded by A35E_00570.